Lipopolysaccharide biosynthesis in Bifidobacterium bifidum BGN4
Subsystem of BGN4_eu (carrascomj/mmodes), a genome-scale metabolic model of Bifidobacterium bifidum BGN4. It holds 5 reactions and 1 gene.
The model file names no subsystems; reactions are grouped by the subsystem or pathway that their identifiers have in BiGG, VMH, KEGG or MetaCyc, so a group may be only a fragment of its pathway.

- CMP-3-deoxy-D-manno-octulosonate + KDO-lipid IV(A) ⇌ CMP + proton + KDO(2)-lipid IV(A) in the cytosol. 3-deoxy-D-manno-octulosonic acid transferase (EC 2.4.99.13), no gene assigned.
- hydrogenphosphate + Sucrose ⇌ D-Fructose + D-Glucose 1-phosphate in the cytosol. Glucosyltransferase IV, reversible (EC 2.4.1.-), encoded by 484020.6.peg.142.
- D-Arabinose 5-phosphate + Water + Phosphoenolpyruvate ⇌ 3-Deoxy-D-manno-octulosonate 8-phosphate + hydrogenphosphate in the cytosol. 3-deoxy-D-manno-octulosonic-acid 8-phosphate synthease, reversible (EC 2.5.1.55), no gene assigned.
- Sedoheptulose 7-phosphate ⇌ D-Glycero-D-manno-heptose 7-phosphate in the cytosol. sedoheptulose 7-phosphate isomerase (reversible) (EC 5.3.1.-), no gene assigned.
- dTDP-4-dehydro-6-deoxy-L-mannose(2-) + proton + Nicotinamide adenine dinucleotide phosphate - reduced ⇌ dTDP-L-rhamnose + Nicotinamide adenine dinucleotide phosphate in the cytosol. dTDP-4-dehydrorhamnose reductase, reversible (EC 1.1.1.133), no gene assigned.